# Biosynthesis of various antibiotics - Burkholderia cenocepacia DWS 37E-2
KEGG pathway bcew00998
Organism: Burkholderia cenocepacia DWS 37E-2 (Prokaryotes > Bacteria > Betaproteobacteria > Burkholderia)
The steps and any description are KEGG's general ones. This genome's genes are matched to them by orthology.
Only part of this genome's gene assignments is listed here.
Class: Metabolism > Biosynthesis of other secondary metabolites

Reactions:
* Anthraniloyl-CoA => 2-Methylquinolin-4-ol. Anthraniloyl-CoA + 2 Malonyl-CoA <=> 2-Methylquinolin-4-ol + 3 CO2 + 3 CoA (R12049, EC 2.3.1.-). Catalysed by acyl carrier protein: acpP (DM40_1786).
* Phosphoenolpyruvate <=> 3-Phosphonopyruvate (R00661, EC 5.4.2.9). Catalysed by phosphoenolpyruvate phosphomutase: aepX (DM40_4163).
* 3-Phosphonopyruvate => Phosphonoacetaldehyde. 3-Phosphonopyruvate <=> Phosphonoacetaldehyde + CO2 (R04053, EC 4.1.1.82). Catalysed by phosphonopyruvate decarboxylase: aepY (DM40_4162).
